Propanoate metabolism in Escherichia coli FDA517
Subsystem of AGORA2 Escherichia coli FDA517, a genome-scale metabolic model of Escherichia coli FDA517, version 2.01. It holds 18 reactions and 32 genes.

1. 2-Hydroxybutyrate:NAD+ Oxidoreductase, EC 1.1.1.27
   2-Hydroxybutyrate + NAD+ <=> 2-Oxobutanoate + H+ + NADH  (cytosol)
   Genes: ECFDA517_RS25085
   Rhea 36374; KEGG R01000; MetaNetX MNXR94796

2. 2-Oxobutanoate formate lyase, EC 2.3.1.54
   2-Oxobutanoate + CoA => Formate + Propanoyl-CoA  (cytosol)
   Genes: (ECFDA517_RS22445 or ECFDA517_RS27220) or ECFDA517_RS22445
   MetaNetX MNXR3938

3. 2-Methylcitrate Synthase, EC 2.3.3.5
   H2O + Oxaloacetate + Propanoyl-CoA => 2-methylcitrate(3-) + CoA + H+  (cytosol)
   Genes: (WP_001285914.1 or ECFDA517_RS03245) or ECFDA517_RS27505
   Rhea 23783; KEGG R00931; MetaNetX MNXR101417

4. 2-methylcitrate dehydratase, EC 4.2.1.79
   2-methylcitrate(3-) => (Z)-but-2-ene-1,2,3-tricarboxylate + H2O  (cytosol)
   Genes: ECFDA517_RS03250 or WP_001275870.1
   MetaNetX MNXR33677

5. 2-methylisocitrate dehydratase, EC 4.2.1.99
   (Z)-but-2-ene-1,2,3-tricarboxylate + H2O => (2S,3R)-3-hydroxybutane-1,2,3-tricarboxylate  (cytosol)

6. methylisocitrate lyase, EC 4.1.3.30
   (2S,3R)-3-hydroxybutane-1,2,3-tricarboxylate <=> Pyruvate + Succinate  (cytosol)
   Genes: ECFDA517_RS03240 or WP_000052201.1
   MetaNetX MNXR3442

7. Malonyl CoA pyruvate carboxytransferase
   Malonyl-CoA + Pyruvate <=> Acetyl-CoA + Oxaloacetate  (cytosol)
   Genes: ECFDA517_RS28830
   MetaNetX MNXR14578

8. S 2 Methyl 3 oxopropanoyl CoA pyruvate carboxyltransferase
   (S)-methylmalonyl-CoA(5-) + Pyruvate <=> Oxaloacetate + Propanoyl-CoA  (cytosol)
   Genes: ECFDA517_RS28830
   MetaNetX MNXR84576

9. Propanoyl-CoA:acetyl-CoA C-acyltransferase
   choloyl-CoA(4-) + Propanoyl-CoA <=> 3alpha,7alpha,12alpha-trihydroxy-24-oxo-5beta-cholestan-26-oyl-CoA(4-) + CoA  (cytosol)
   Genes: ECFDA517_RS03290 or WP_001301800.1

10. Phosphate acetyltransferase, EC 2.3.1.8
   phosphate + Propanoyl-CoA => CoA + Propanoyl phosphate  (cytosol)
   Genes: WP_000086716.1 or WP_000582946.1 or ECFDA517_RS17880
   MetaNetX MNXR4501

11. Propionate kinase, EC 2.7.2.1
   ADP + Propanoyl phosphate <=> ATP + Propionate  (cytosol)
   Genes: (ECFDA517_RS22450 or WP_000095707.1 or ECFDA517_RS17875) or (ECFDA517_RS22450 or WP_001301837.1) or (ECFDA517_RS22450 or WP_001301837.1)
   MetaNetX MNXR4375

12. Acetate Coenzyme A Ligase (ADP-Forming), EC 6.2.1.13
   ATP + CoA + Propionate => ADP + phosphate + Propanoyl-CoA  (cytosol)
   Genes: (WP_000010271.1 or ECFDA517_RS03255) and (WP_000078217.1 or ECFDA517_RS27915)
   MetaNetX MNXR95221

13. Acetyl Coenzyme A Synthase (Propionate), EC 6.2.1.17
   ATP + CoA + Propionate => AMP + Propanoyl-CoA + Diphosphate  (cytosol)
   Genes: ECFDA517_RS03255 or WP_000010271.1
   MetaNetX MNXR95222

14. 3-Hydroxypropionate Dehydrogenase, EC 1.1.1.59
   3-hydroxypropionate + NAD+ <=> H+ + 3-oxopropanoate + NADH  (cytosol)
   Genes: ECFDA517_RS12375
   MetaNetX MNXR161

15. 3-Oxopropanoate:NADP+ oxidoreductase (decarboxylating, CoA-acetylating)
   CoA + 3-oxopropanoate + NADP+ <=> H+ + Malonyl-CoA + NADPH  (cytosol)
   Genes: ECFDA517_RS23970 or WP_000799956.1
   MetaNetX MNXR8994

16. Acetoacetyl Coenzyme A:Acetate Coa-Transferase, EC 6.2.1.16
   Acetoacetate + ATP + CoA => Acetoacetyl-CoA + AMP + Diphosphate  (cytosol)
   Genes: unknown gene and (ECFDA517_RS14210 or WP_000954308.1)
   Rhea 16120; KEGG R01357; MetaNetX MNXR95136

17. ATP:branched-chain-fatty-acid 1-phosphotransferase
   ATP + H+ + Isobutyrate, 2-Methylpropanoate <=> 2-Methylpropanoyl phosphate + ADP  (cytosol)
   Genes: WP_001290322.1

18. Methylmalonyl-CoA mutase, EC 5.4.99.2
   Succinyl-CoA <=> (R)-methylmalonyl-CoA(5-)  (cytosol)
   Genes: ECFDA517_RS21390 or WP_000064252.1
   MetaNetX MNXR3604

Genes: ECFDA517_RS25085, ECFDA517_RS12375, ECFDA517_RS14210, WP_000954308.1, WP_000010271.1, ECFDA517_RS03255, WP_000078217.1, ECFDA517_RS27915, WP_001290322.1, ECFDA517_RS28830, ECFDA517_RS03250, WP_001275870.1, ECFDA517_RS03240, WP_000052201.1, WP_001285914.1, ECFDA517_RS03245, ECFDA517_RS27505, ECFDA517_RS21390, WP_000064252.1, ECFDA517_RS23970, WP_000799956.1, ECFDA517_RS22445, ECFDA517_RS27220, ECFDA517_RS22450, WP_000095707.1, ECFDA517_RS17875, WP_001301837.1, ECFDA517_RS03290, WP_001301800.1, WP_000086716.1, WP_000582946.1, ECFDA517_RS17880